A KEGG organism pathway
Organism: Wolbachia endosymbiont of Liriomyza huidobrensis wLhui (Prokaryotes > Bacteria > Alphaproteobacteria > Rickettsiales)
Derived from the reference map by orthology, which does not show that the pathway is active here.
Only part of this genome's gene assignments is listed here.

## Reactions
* L-Glutamate => L-Glutamyl-tRNA(Glu). tRNA(Glu) + L-Glutamate + ATP <=> L-Glutamyl-tRNA(Glu) + Diphosphate + AMP (R05578, EC 6.1.1.17). Catalysed by glutamyl-tRNA synthetase: gltX (ACFDSB_00985), gltX (ACFDSB_01970).

The pathway described above: Porphyrin metabolism - Wolbachia endosymbiont of Liriomyza huidobrensis wLhui
KEGG pathway wenl00860
Class: Metabolism > Metabolism of cofactors and vitamins
